# Microbial metabolism in diverse environments - Legionella adelaidensis
KEGG pathway ladl01120
Organism: Legionella adelaidensis (Prokaryotes > Bacteria > other Gammaproteobacteria > Legionella)
Projected from a reference pathway through KEGG orthologs, so not all of it need apply to this organism.
Class: Pathway map

[Methylcitrate cycle (module M00982, complete in this genome)]
1) Oxaloacetate + Propanoyl-CoA <=> 2-Methylcitrate. 2-Methylcitrate + CoA <=> Propanoyl-CoA + Oxaloacetate + H2O (R00931, EC 2.3.3.5). Catalysed by 2-methylcitrate synthase: gltA (NCTC12735_00656).
2) 2-Methylcitrate <=> 2-Methyl-trans-aconitate. Reaction R11263. No gene is listed for this step.
3) 2-Methyl-trans-aconitate <=> (Z)-But-2-ene-1,2,3-tricarboxylate. Reaction R11264. No gene is listed for this step.
- Alternative to steps 2-3: 2-Methylcitrate <=> (Z)-But-2-ene-1,2,3-tricarboxylate. 2-Methylcitrate <=> (Z)-But-2-ene-1,2,3-tricarboxylate + H2O (R04424, EC 4.2.1.79). Catalysed by 2-methylcitrate dehydratase: prpD (NCTC12735_00655).
4) (Z)-But-2-ene-1,2,3-tricarboxylate <=> (2S,3R)-3-Hydroxybutane-1,2,3-tricarboxylate. (2S,3R)-3-Hydroxybutane-1,2,3-tricarboxylate <=> (Z)-But-2-ene-1,2,3-tricarboxylate + H2O (R04425, EC 4.2.1.99). Catalysed by aconitate hydratase A / 2-methylisocitrate dehydratase: acnA (NCTC12735_00670).
5) (2S,3R)-3-Hydroxybutane-1,2,3-tricarboxylate <=> Succinate. (2S,3R)-3-Hydroxybutane-1,2,3-tricarboxylate <=> Pyruvate + Succinate (R00409, EC 4.1.3.30). Catalysed by methylisocitrate lyase: prpB (NCTC12735_00657).
6) Succinate <=> Fumarate. Quinone + Succinate <=> Hydroquinone + Fumarate (R02164, EC 1.3.5.1). Catalysed by succinate dehydrogenase flavoprotein subunit: sdhA (NCTC12735_01899); succinate dehydrogenase iron-sulfur subunit: sdhB (NCTC12735_01900); succinate dehydrogenase cytochrome b subunit: sdhC (NCTC12735_01897); succinate dehydrogenase membrane anchor subunit: sdhD (NCTC12735_01898).
7) Fumarate <=> (S)-Malate. (S)-Malate <=> Fumarate + H2O (R01082, EC 4.2.1.2). Catalysed by fumarate hydratase, class II: fumC (NCTC12735_01671).
8) (S)-Malate <=> Oxaloacetate. (S)-Malate + NAD+ <=> Oxaloacetate + NADH + H+ (R00342, EC 1.1.1.37). Catalysed by malate dehydrogenase: mdh (NCTC12735_00430).

[Phosphate acetyltransferase-acetate kinase pathway, acetyl-CoA => acetate (module M00579, complete in this genome)]
1) Acetyl-CoA <=> Acetyl phosphate. Acetyl-CoA + Orthophosphate <=> CoA + Acetyl phosphate (R00230, EC 2.3.1.8). Catalysed by phosphate acetyltransferase: pta (NCTC12735_00482).
2) Acetyl phosphate <=> Acetate. ATP + Acetate <=> ADP + Acetyl phosphate (R00315, EC 2.7.2.1). Catalysed by acetate kinase: ackA (NCTC12735_00483).

[Reductive citrate cycle (Arnon-Buchanan cycle) (module M00173, partly present)]
1) Acetyl-CoA <=> Pyruvate. Reaction R01196 or R10866. No gene is listed for this step.
2) Pyruvate <=> Phosphoenolpyruvate. ATP + Pyruvate + H2O <=> AMP + Phosphoenolpyruvate + Orthophosphate (R00199, EC 2.7.9.2). Catalysed by pyruvate, water dikinase: ppsA (NCTC12735_01401).
3) Phosphoenolpyruvate <=> Oxaloacetate. Reaction R00345. No gene is listed for this step.
4) Oxaloacetate <=> (S)-Malate. Reaction R00342 (mdh), as in step 8 of module M00982.
5) (S)-Malate <=> Fumarate. Reaction R01082 (fumC), as in step 7 of module M00982.
6) Fumarate <=> Succinate. Reaction R02164 (sdhA, sdhB, sdhC, sdhD), as in step 6 of module M00982.
7) Succinate <=> Succinyl-CoA. ATP + Succinate + CoA <=> ADP + Orthophosphate + Succinyl-CoA (R00405, EC 6.2.1.5). Catalysed by succinyl-CoA synthetase alpha subunit: sucD (NCTC12735_01904); succinyl-CoA synthetase beta subunit: sucC (NCTC12735_01903).
8) Succinyl-CoA <=> 2-Oxoglutarate. Reaction R01197. No gene is listed for this step.
9) 2-Oxoglutarate <=> Isocitrate. Isocitrate + NADP+ <=> 2-Oxoglutarate + CO2 + NADPH + H+ (R00267, EC 1.1.1.42). Catalysed by isocitrate dehydrogenase: icd_1 (NCTC12735_01411).
10) Isocitrate <=> cis-Aconitate. Isocitrate <=> cis-Aconitate + H2O (R01900, EC 4.2.1.3). Catalysed by aconitate hydratase A / 2-methylisocitrate dehydratase: acnA.
11) cis-Aconitate <=> Citrate. Citrate <=> cis-Aconitate + H2O (R01325, EC 4.2.1.3). Catalysed by aconitate hydratase A / 2-methylisocitrate dehydratase: acnA.
12) Citrate <=> (3S)-Citryl-CoA. Reaction R01322. No gene is listed for this step.
13) (3S)-Citryl-CoA <=> Oxaloacetate + Acetyl-CoA. Reaction R00354. No gene is listed for this step.

[Reductive pentose phosphate cycle (Calvin cycle) (module M00165, partly present)]
1) CO2 + D-Ribulose 1,5-bisphosphate <=> 3-Phospho-D-glycerate. Reaction R00024. No gene is listed for this step.
2) 3-Phospho-D-glycerate <=> 3-Phospho-D-glyceroyl phosphate. ATP + 3-Phospho-D-glycerate <=> ADP + 3-Phospho-D-glyceroyl phosphate (R01512, EC 2.7.2.3). Catalysed by phosphoglycerate kinase: pgk (NCTC12735_01795).
3) 3-Phospho-D-glyceroyl phosphate <=> D-Glyceraldehyde 3-phosphate. D-Glyceraldehyde 3-phosphate + Orthophosphate + NAD+ <=> 3-Phospho-D-glyceroyl phosphate + NADH + H+ (R01061, EC 1.2.1.12). Catalysed by glyceraldehyde 3-phosphate dehydrogenase (phosphorylating): gap (NCTC12735_01796).
4) D-Glyceraldehyde 3-phosphate <=> Glycerone phosphate (R01015, EC 5.3.1.1). Catalysed by triosephosphate isomerase (TIM): tpi (NCTC12735_01584).
5) D-Glyceraldehyde 3-phosphate + Glycerone phosphate <=> D-Fructose 1,6-bisphosphate. D-Fructose 1,6-bisphosphate <=> Glycerone phosphate + D-Glyceraldehyde 3-phosphate (R01068, EC 4.1.2.13). Catalysed by fructose-bisphosphate aldolase, class I: fda (NCTC12735_00423).
6) D-Fructose 1,6-bisphosphate <=> D-Fructose 6-phosphate. Reaction R00762. No gene is listed for this step.
7) D-Fructose 6-phosphate + D-Glyceraldehyde 3-phosphate <=> D-Erythrose 4-phosphate + D-Xylulose 5-phosphate (R01067, EC 2.2.1.1). Catalysed by transketolase: tktA (NCTC12735_01797).
8) D-Erythrose 4-phosphate + Glycerone phosphate <=> Sedoheptulose 1,7-bisphosphate. Sedoheptulose 1,7-bisphosphate <=> Glycerone phosphate + D-Erythrose 4-phosphate (R01829, EC 4.1.2.13). Catalysed by fructose-bisphosphate aldolase, class I: fda.
9) From the product of step 7: D-Erythrose 4-phosphate + D-Fructose 6-phosphate <=> Sedoheptulose 7-phosphate + D-Glyceraldehyde 3-phosphate. Reaction R08575. No gene is listed for this step.
10) From the product of step 8: Sedoheptulose 1,7-bisphosphate <=> Sedoheptulose 7-phosphate. Reaction R01845. No gene is listed for this step.
11) Sedoheptulose 7-phosphate + D-Glyceraldehyde 3-phosphate <=> D-Ribose 5-phosphate + D-Xylulose 5-phosphate (R01641, EC 2.2.1.1). Catalysed by transketolase: tktA.
12) D-Ribose 5-phosphate <=> D-Ribulose 5-phosphate. Reaction R01056. No gene is listed for this step.
13) From the product of step 11: D-Xylulose 5-phosphate <=> D-Ribulose 5-phosphate. D-Ribulose 5-phosphate <=> D-Xylulose 5-phosphate (R01529, EC 5.1.3.1). Catalysed by ribulose-phosphate 3-epimerase: rpe (NCTC12735_01191).
14) D-Ribulose 5-phosphate <=> D-Ribulose 1,5-bisphosphate. Reaction R01523. No gene is listed for this step.

[Further reactions]
- Acetyl-CoA <=> Malonyl-CoA. ATP + Acetyl-CoA + HCO3- <=> ADP + Orthophosphate + Malonyl-CoA (R00742, EC 6.4.1.2). Catalysed by acetyl-CoA carboxylase, biotin carboxylase subunit: accC (NCTC12735_00428); acetyl-CoA carboxylase carboxyl transferase subunit alpha: accA (NCTC12735_01364); acetyl-CoA carboxylase carboxyl transferase subunit beta: accD (NCTC12735_01834); acetyl-CoA carboxylase biotin carboxyl carrier protein: accB (NCTC12735_00427).
- 3-Hydroxypropionyl-CoA <=> Propenoyl-CoA. 3-Hydroxypropionyl-CoA <=> Propenoyl-CoA + H2O (R03045, EC 4.2.1.17). Catalysed by 3-hydroxyacyl-CoA dehydrogenase / enoyl-CoA hydratase / 3-hydroxybutyryl-CoA epimerase: yfcX (NCTC12735_01027).
- Crotonoyl-CoA <=> (S)-3-Hydroxybutanoyl-CoA. (S)-3-Hydroxybutanoyl-CoA <=> Crotonoyl-CoA + H2O (R03026, EC 4.2.1.17). Catalysed by 3-hydroxyacyl-CoA dehydrogenase / enoyl-CoA hydratase / 3-hydroxybutyryl-CoA epimerase: yfcX.
- (S)-3-Hydroxybutanoyl-CoA <=> Acetoacetyl-CoA. (S)-3-Hydroxybutanoyl-CoA + NAD+ <=> Acetoacetyl-CoA + NADH + H+ (R01975, EC 1.1.1.35). Catalysed by 3-hydroxyacyl-CoA dehydrogenase / enoyl-CoA hydratase / 3-hydroxybutyryl-CoA epimerase: yfcX; 3-hydroxyacyl-CoA dehydrogenase: NCTC12735_00913.
- Acetoacetyl-CoA <=> Acetyl-CoA. 2 Acetyl-CoA <=> CoA + Acetoacetyl-CoA (R00238, EC 2.3.1.16, 2.3.1.9). Catalysed by acetyl-CoA C-acetyltransferase: NCTC12735_01028, paaJ (NCTC12735_01381); acetyl-CoA acyltransferase: pcaF (NCTC12735_00912).
- 4-Hydroxy-2-oxopentanoate <=> Pyruvate + Acetaldehyde. Acetaldehyde + Pyruvate <=> 4-Hydroxy-2-oxopentanoate (R00750, EC 4.1.3.39). Catalysed by 4-hydroxy 2-oxovalerate aldolase: dmpG (NCTC12735_01502).
- Acetoacetyl-CoA <=> (R)-3-Hydroxybutanoyl-CoA. (R)-3-Hydroxybutanoyl-CoA + NADP+ <=> Acetoacetyl-CoA + NADPH + H+ (R01977, EC 1.1.1.36). Catalysed by acetoacetyl-CoA reductase: fabG_4 (NCTC12735_01920), fabG_5 (NCTC12735_01921).
- Oxaloacetate + Acetyl-CoA <=> Citrate. Citrate + CoA <=> Acetyl-CoA + H2O + Oxaloacetate (R00351, EC 2.3.3.5). Catalysed by 2-methylcitrate synthase: gltA.
- Isocitrate <=> Oxalosuccinate. Isocitrate + NADP+ <=> Oxalosuccinate + NADPH + H+ (R01899, EC 1.1.1.42). Catalysed by isocitrate dehydrogenase: icd_1.
- Oxalosuccinate <=> 2-Oxoglutarate. Oxalosuccinate <=> 2-Oxoglutarate + CO2 (R00268, EC 1.1.1.42). Catalysed by isocitrate dehydrogenase: icd_1.
- 5-Oxopentanoate <=> Glutarate. 5-Oxopentanoate + NAD+ + H2O <=> Glutarate + NADH + H+ (R02401, EC 1.2.1.20). Catalysed by succinate-semialdehyde dehydrogenase / glutarate-semialdehyde dehydrogenase: sad (NCTC12735_01013).
- Glutaryl-CoA <=> Crotonoyl-CoA. Glutaryl-CoA + Electron-transferring flavoprotein <=> Crotonoyl-CoA + Reduced electron-transferring flavoprotein + CO2 (R02488, EC 1.3.8.6). Catalysed by glutaryl-CoA dehydrogenase: NCTC12735_00621.
- L-2-Aminoadipate 6-semialdehyde <=> L-2-Aminoadipate (R13037). Catalysed by L-aminoadipate-semialdehyde dehydrogenase: gabD (NCTC12735_00914).
- Glycine <=> L-Serine. 5,10-Methylenetetrahydrofolate + Glycine + H2O <=> Tetrahydrofolate + L-Serine (R00945, EC 2.1.2.1). Catalysed by glycine hydroxymethyltransferase: glyA (NCTC12735_01210).
- 2-Phospho-D-glycerate <=> Phosphoenolpyruvate. 2-Phospho-D-glycerate <=> Phosphoenolpyruvate + H2O (R00658, EC 4.2.1.11). Catalysed by enolase 1/2/3: eno (NCTC12735_01505).
- D-Fructose 6-phosphate <=> alpha-D-Glucose 6-phosphate. alpha-D-Glucose 6-phosphate <=> D-Fructose 6-phosphate (R13199, EC 5.3.1.9). Catalysed by glucose-6-phosphate isomerase: pgi (NCTC12735_01358).
- alpha-D-Glucose 6-phosphate <=> beta-D-Glucose 6-phosphate (R02739, EC 5.3.1.9). Catalysed by glucose-6-phosphate isomerase: pgi.
- 5-Carboxy-2-pentenoyl-CoA <=> (3S)-3-Hydroxyadipyl-CoA. 5-Carboxy-2-pentenoyl-CoA + H2O <=> (3S)-3-Hydroxyadipyl-CoA (R06942, EC 4.2.1.17). Catalysed by 3-hydroxyacyl-CoA dehydrogenase / enoyl-CoA hydratase / 3-hydroxybutyryl-CoA epimerase: yfcX.
- (3S)-3-Hydroxyadipyl-CoA <=> 3-Oxoadipyl-CoA. (3S)-3-Hydroxyadipyl-CoA + NAD+ <=> 3-Oxoadipyl-CoA + NADH + H+ (R06941, EC 1.1.1.35). Catalysed by 3-hydroxyacyl-CoA dehydrogenase / enoyl-CoA hydratase / 3-hydroxybutyryl-CoA epimerase: yfcX.
- 3-Oxoadipyl-CoA <=> Succinyl-CoA. Succinyl-CoA + Acetyl-CoA <=> CoA + 3-Oxoadipyl-CoA (R00829, EC 2.3.1.16). Catalysed by acetyl-CoA acyltransferase: pcaF.
- Acetate <=> Acetyl-CoA. ATP + Acetate + CoA <=> AMP + Diphosphate + Acetyl-CoA (R00235, EC 6.2.1.1). Catalysed by acetyl-CoA synthetase: acsB (NCTC12735_01146).
- 10-Formyltetrahydrofolate <=> 5,10-Methenyltetrahydrofolate. 5,10-Methenyltetrahydrofolate + H2O <=> 10-Formyltetrahydrofolate + H+ (R01655, EC 3.5.4.9). Catalysed by methylenetetrahydrofolate dehydrogenase (NADP+) / methenyltetrahydrofolate cyclohydrolase: folD (NCTC12735_00671).
- 5,10-Methenyltetrahydrofolate <=> 5,10-Methylenetetrahydrofolate. 5,10-Methylenetetrahydrofolate + NADP+ <=> 5,10-Methenyltetrahydrofolate + NADPH (R01220, EC 1.5.1.5). Catalysed by methylenetetrahydrofolate dehydrogenase (NADP+) / methenyltetrahydrofolate cyclohydrolase: folD.
- (2R)-O-Phospho-3-sulfolactate <=> (2R)-3-Sulfolactate. (2R)-O-Phospho-3-sulfolactate + H2O <=> (2R)-3-Sulfolactate + Orthophosphate (R05789, EC 3.1.3.71). Catalysed by 2-phosphosulfolactate phosphatase: NCTC12735_01264.
- (2R)-3-Sulfolactate <=> 3-Sulfopyruvate. (2R)-3-Sulfolactate + NAD+ <=> 3-Sulfopyruvate + NADH + H+ (R07136, EC 1.1.1.37). Catalysed by malate dehydrogenase: mdh.
- L-Aspartate <=> 4-Phospho-L-aspartate. ATP + L-Aspartate <=> ADP + 4-Phospho-L-aspartate (R00480, EC 2.7.2.4). Catalysed by aspartate kinase: lysC_1 (NCTC12735_00817); bifunctional diaminopimelate decarboxylase / aspartate kinase: lysC_2 (NCTC12735_01266).
- 4-Phospho-L-aspartate <=> L-Aspartate 4-semialdehyde. L-Aspartate 4-semialdehyde + Orthophosphate + NADP+ <=> 4-Phospho-L-aspartate + NADPH + H+ (R02291, EC 1.2.1.11). Catalysed by aspartate-semialdehyde dehydrogenase: asd (NCTC12735_00339).
- 3-Oxopropanoate <=> Acetyl-CoA. 3-Oxopropanoate + CoA + NAD+ <=> Acetyl-CoA + CO2 + NADH + H+ (R00705, EC 1.2.1.18, 1.2.1.27). Catalysed by malonate-semialdehyde dehydrogenase (acetylating) / methylmalonate-semialdehyde dehydrogenase: mmsA (NCTC12735_01789).
- 3-Oxopropanoate <=> Acetyl-CoA. 3-Oxopropanoate + CoA + NADP+ <=> Acetyl-CoA + CO2 + NADPH + H+ (R00706, EC 1.2.1.18). Catalysed by malonate-semialdehyde dehydrogenase (acetylating) / methylmalonate-semialdehyde dehydrogenase: mmsA.
- D-Fructose 6-phosphate <=> D-Fructose 1,6-bisphosphate. ATP + D-Fructose 6-phosphate <=> ADP + D-Fructose 1,6-bisphosphate (R00756, EC 2.7.1.11). Catalysed by ATP-dependent phosphofructokinase / diphosphate-dependent phosphofructokinase: pfp (NCTC12735_00313).
- (S)-Malate <=> Pyruvate + CO2. (S)-Malate + NADP+ <=> Pyruvate + CO2 + NADPH + H+ (R00216, EC 1.1.1.40). Catalysed by malate dehydrogenase (oxaloacetate-decarboxylating)(NADP+): maeB (NCTC12735_01134).
- Fumarate + Acetoacetate <=> 4-Fumarylacetoacetate. Acetoacetate + Fumarate <=> 4-Fumarylacetoacetate + H2O (R01364, EC 3.7.1.2). Catalysed by fumarylacetoacetate (FAA) hydrolase: NCTC12735_01298.
- Pyruvate <=> Phosphoenolpyruvate. ATP + Pyruvate <=> ADP + Phosphoenolpyruvate (R00200, EC 2.7.1.40). Catalysed by pyruvate kinase: pykF (NCTC12735_01794).
- Pyruvate <=> Acetyl-CoA. Pyruvate + CoA + NAD+ <=> Acetyl-CoA + CO2 + NADH + H+ (R00209, EC 1.2.1.104). Catalysed by pyruvate dehydrogenase E1 component: aceE (NCTC12735_01284); dihydrolipoyl dehydrogenase: lpd (NCTC12735_01282); pyruvate dehydrogenase E2 component (dihydrolipoyllysine-residue acetyltransferase): aceF (NCTC12735_01283).
- Succinate semialdehyde <=> Succinate. Succinate semialdehyde + NAD+ + H2O <=> Succinate + NADH + H+ (R00713, EC 1.2.1.16). Catalysed by succinate-semialdehyde dehydrogenase / glutarate-semialdehyde dehydrogenase: sad.
- Succinate semialdehyde <=> Succinate. Succinate semialdehyde + NADP+ + H2O <=> Succinate + NADPH + H+ (R00714, EC 1.2.1.16, 1.2.1.79). Catalysed by succinate-semialdehyde dehydrogenase / glutarate-semialdehyde dehydrogenase: sad.
- L-Glutamate <=> 2-Oxoglutarate. L-Glutamate + NAD+ + H2O <=> 2-Oxoglutarate + Ammonia + NADH + H+ (R00243, EC 1.4.1.2). Catalysed by glutamate dehydrogenase: gdhB (NCTC12735_01012).
- 2-Oxoglutarate <=> Succinyl-CoA. 2-Oxoglutarate + CoA + NAD+ <=> Succinyl-CoA + CO2 + NADH + H+ (R08549, EC 1.2.1.105). Catalysed by 2-oxoglutarate dehydrogenase E1 component: sucA (NCTC12735_01901); dihydrolipoyl dehydrogenase: lpd; 2-oxoglutarate dehydrogenase E2 component (dihydrolipoamide succinyltransferase): sucB (NCTC12735_01902).
- L-Glutamate <=> L-Glutamyl-tRNA(Glu). tRNA(Glu) + L-Glutamate + ATP <=> L-Glutamyl-tRNA(Glu) + Diphosphate + AMP (R05578, EC 6.1.1.17). Catalysed by glutamyl-tRNA synthetase: gltX (NCTC12735_00311).
- L-Glutamyl-tRNA(Glu) <=> (S)-4-Amino-5-oxopentanoate. L-Glutamyl-tRNA(Glu) + NADPH + H+ <=> (S)-4-Amino-5-oxopentanoate + tRNA(Glu) + NADP+ (R04109, EC 1.2.1.70). Catalysed by glutamyl-tRNA reductase: hemA (NCTC12735_00399).
- (S)-4-Amino-5-oxopentanoate <=> 5-Aminolevulinate. 5-Aminolevulinate <=> (S)-4-Amino-5-oxopentanoate (R02272, EC 5.4.3.8). Catalysed by glutamate-1-semialdehyde 2,1-aminomutase: hemL (NCTC12735_00660).
- 5-Aminolevulinate <=> Porphobilinogen. 2 5-Aminolevulinate <=> Porphobilinogen + 2 H2O (R00036, EC 4.2.1.24). Catalysed by porphobilinogen synthase: hemB (NCTC12735_00806).
- D-Fructose 6-phosphate <=> D-Fructose 1,6-bisphosphate. Diphosphate + D-Fructose 6-phosphate <=> Orthophosphate + D-Fructose 1,6-bisphosphate (R00764, EC 2.7.1.90). Catalysed by ATP-dependent phosphofructokinase / diphosphate-dependent phosphofructokinase: pfp.
- D-Ribose 5-phosphate <=> 5-Phospho-alpha-D-ribose 1-diphosphate. ATP + D-Ribose 5-phosphate <=> AMP + 5-Phospho-alpha-D-ribose 1-diphosphate (R01049, EC 2.7.6.1). Catalysed by ribose-phosphate pyrophosphokinase: prs (NCTC12735_00611), prsA (NCTC12735_01910).
- Hydrogen sulfide + O-Acetyl-L-serine <=> Acetate + L-Cysteine. O-Acetyl-L-serine + Hydrogen sulfide <=> L-Cysteine + Acetate (R00897, EC 2.5.1.47). Catalysed by cysteine synthase: cbs (NCTC12735_00065).
- L-Serine <=> 5,10-Methylenetetrahydromethanopterin. L-Serine + 5,6,7,8-Tetrahydromethanopterin <=> 5,10-Methylenetetrahydromethanopterin + Glycine + H2O (R09099, EC 2.1.2.1). Catalysed by glycine hydroxymethyltransferase: glyA.
- alpha-D-Glucose 6-phosphate <=> beta-D-Fructose 6-phosphate (R02740, EC 5.3.1.9). Catalysed by glucose-6-phosphate isomerase: pgi.
- Homogentisate <=> 4-Maleylacetoacetate. Homogentisate + Oxygen <=> 4-Maleylacetoacetate (R02519, EC 1.13.11.5). Catalysed by homogentisate 1,2-dioxygenase: hmgA (NCTC12735_00688).
- 4-Maleylacetoacetate <=> 4-Fumarylacetoacetate (R03181, EC 5.2.1.2). Catalysed by maleylacetoacetate isomerase: sspA_1 (NCTC12735_01299).
- 4-Hydroxybenzoate <=> Phenol. 4-Hydroxybenzoate <=> Phenol + CO2 (R01238, EC 4.1.1.61). Catalysed by flavin prenyltransferase: ubiX (NCTC12735_00221).
- L-Aspartate 4-semialdehyde <=> (2S,4S)-4-Hydroxy-2,3,4,5-tetrahydrodipicolinate. L-Aspartate 4-semialdehyde + Pyruvate <=> (2S,4S)-4-Hydroxy-2,3,4,5-tetrahydrodipicolinate + H2O (R10147, EC 4.3.3.7). Catalysed by 4-hydroxy-tetrahydrodipicolinate synthase: dapA (NCTC12735_00243).
- 3-Hydroxypimeloyl-CoA <=> 3-Oxopimeloyl-CoA. 3-Hydroxypimeloyl-CoA + NAD+ <=> 3-Oxopimeloyl-CoA + NADH + H+ (R05305, EC 1.1.1.35). Catalysed by 3-hydroxyacyl-CoA dehydrogenase / enoyl-CoA hydratase / 3-hydroxybutyryl-CoA epimerase: yfcX; 3-hydroxyacyl-CoA dehydrogenase: NCTC12735_00913.
- 3-Oxopimeloyl-CoA <=> Glutaryl-CoA. 3-Oxopimeloyl-CoA + CoA <=> Glutaryl-CoA + Acetyl-CoA (R05586, EC 2.3.1.16). Catalysed by acetyl-CoA acyltransferase: pcaF.
- Ammonia <=> L-Glutamine. ATP + L-Glutamate + Ammonia <=> ADP + Orthophosphate + L-Glutamine (R00253, EC 6.3.1.2). Catalysed by glutamine synthetase: glnA (NCTC12735_00902).
- D-Glucose 1-phosphate <=> UDP-glucose. UTP + D-Glucose 1-phosphate <=> Diphosphate + UDP-glucose (R00289, EC 2.7.7.9). Catalysed by UTP--glucose-1-phosphate uridylyltransferase: galU (NCTC12735_01357).
- Ethanol <=> Acetaldehyde. Ethanol + NAD+ <=> Acetaldehyde + NADH + H+ (R00754, EC 1.1.1.1). Catalysed by alcohol dehydrogenase, propanol-preferring: NCTC12735_01074.
- D-Fructose 1-phosphate <=> Glycerone phosphate. D-Fructose 1-phosphate <=> Glycerone phosphate + D-Glyceraldehyde (R02568, EC 4.1.2.13). Catalysed by fructose-bisphosphate aldolase, class I: fda.
- D-Glucose 1-phosphate <=> alpha-D-Glucose 6-phosphate (R00959, EC 5.4.2.2). Catalysed by phosphomannomutase / phosphoglucomutase: algC (NCTC12735_00516).
- Pyridoxamine <=> Pyridoxal. Pyridoxamine + H2O + Oxygen <=> Pyridoxal + Ammonia + Hydrogen peroxide (R01710, EC 1.4.3.5). Catalysed by pyridoxamine 5'-phosphate oxidase: pdxH_1 (NCTC12735_01626), pdxH_2 (NCTC12735_01905).
- Pyridoxine <=> Pyridoxal. Pyridoxine + Oxygen <=> Pyridoxal + Hydrogen peroxide (R01711, EC 1.4.3.5). Catalysed by pyridoxamine 5'-phosphate oxidase: pdxH_1, pdxH_2.
- N-Succinyl-LL-2,6-diaminoheptanedioate <=> LL-2,6-Diaminoheptanedioate. N-Succinyl-LL-2,6-diaminoheptanedioate + H2O <=> Succinate + LL-2,6-Diaminoheptanedioate (R02734, EC 3.5.1.18). Catalysed by succinyl-diaminopimelate desuccinylase: dapE (NCTC12735_00713).
- LL-2,6-Diaminoheptanedioate <=> meso-2,6-Diaminoheptanedioate (R02735, EC 5.1.1.7). Catalysed by diaminopimelate epimerase: NCTC12735_00064, dapF (NCTC12735_01874).
- meso-2,6-Diaminoheptanedioate <=> L-Lysine. meso-2,6-Diaminoheptanedioate <=> L-Lysine + CO2 (R00451, EC 4.1.1.20). Catalysed by bifunctional diaminopimelate decarboxylase / aspartate kinase: lysC_2.
- 3-Hydroxy-3-(4-methylpent-3-en-1-yl)glutaryl-CoA <=> 7-Methyl-3-oxo-6-octenoyl-CoA. 3-Hydroxy-3-(4-methylpent-3-en-1-yl)glutaryl-CoA <=> 7-Methyl-3-oxo-6-octenoyl-CoA + Acetate (R08090, EC 4.1.3.4). Catalysed by hydroxymethylglutaryl-CoA lyase: leuA (NCTC12735_01376).
- 7-Methyl-3-oxo-6-octenoyl-CoA <=> 5-Methylhex-4-enoyl-CoA + Acetyl-CoA. 7-Methyl-3-oxo-6-octenoyl-CoA + CoA <=> 5-Methylhex-4-enoyl-CoA + Acetyl-CoA (R08091, EC 2.3.1.16). Catalysed by acetyl-CoA acyltransferase: pcaF.
- (2E)-5-Methylhexa-2,4-dienoyl-CoA <=> 3-Hydroxy-5-methylhex-4-enoyl-CoA. (2E)-5-Methylhexa-2,4-dienoyl-CoA + H2O <=> 3-Hydroxy-5-methylhex-4-enoyl-CoA (R08093, EC 4.2.1.17). Catalysed by 3-hydroxyacyl-CoA dehydrogenase / enoyl-CoA hydratase / 3-hydroxybutyryl-CoA epimerase: yfcX.
- 3-Hydroxy-5-methylhex-4-enoyl-CoA <=> 5-Methyl-3-oxo-4-hexenoyl-CoA. 3-Hydroxy-5-methylhex-4-enoyl-CoA + NAD+ <=> 5-Methyl-3-oxo-4-hexenoyl-CoA + NADH + H+ (R08094, EC 1.1.1.35). Catalysed by 3-hydroxyacyl-CoA dehydrogenase / enoyl-CoA hydratase / 3-hydroxybutyryl-CoA epimerase: yfcX.
- 5-Methyl-3-oxo-4-hexenoyl-CoA <=> 3-Methylcrotonyl-CoA. 5-Methyl-3-oxo-4-hexenoyl-CoA + CoA <=> 3-Methylcrotonyl-CoA + Acetyl-CoA (R08095, EC 2.3.1.16). Catalysed by acetyl-CoA acyltransferase: pcaF.
- 2,3,4,5-Tetrahydrodipicolinate <=> (2S,4S)-4-Hydroxy-2,3,4,5-tetrahydrodipicolinate. 2,3,4,5-Tetrahydrodipicolinate + NAD+ + H2O <=> (2S,4S)-4-Hydroxy-2,3,4,5-tetrahydrodipicolinate + NADH + H+ (R04198, EC 1.17.1.8). Catalysed by 4-hydroxy-tetrahydrodipicolinate reductase: dapB (NCTC12735_01790).
- 2,3,4,5-Tetrahydrodipicolinate <=> (2S,4S)-4-Hydroxy-2,3,4,5-tetrahydrodipicolinate. 2,3,4,5-Tetrahydrodipicolinate + NADP+ + H2O <=> (2S,4S)-4-Hydroxy-2,3,4,5-tetrahydrodipicolinate + NADPH + H+ (R04199, EC 1.17.1.8). Catalysed by 4-hydroxy-tetrahydrodipicolinate reductase: dapB.
- 2,3,4,5-Tetrahydrodipicolinate <=> N-Succinyl-2-L-amino-6-oxoheptanedioate. Succinyl-CoA + 2,3,4,5-Tetrahydrodipicolinate + H2O <=> CoA + N-Succinyl-2-L-amino-6-oxoheptanedioate (R04365, EC 2.3.1.117). Catalysed by 2,3,4,5-tetrahydropyridine-2,6-dicarboxylate N-succinyltransferase: dapD (NCTC12735_00712).
- N-Succinyl-LL-2,6-diaminoheptanedioate <=> N-Succinyl-2-L-amino-6-oxoheptanedioate. N-Succinyl-LL-2,6-diaminoheptanedioate + 2-Oxoglutarate <=> N-Succinyl-2-L-amino-6-oxoheptanedioate + L-Glutamate (R04475, EC 2.6.1.17). Catalysed by acetylornithine/N-succinyldiaminopimelate aminotransferase: argD (NCTC12735_00081).
- trans-3-Chloro-2-propene-1-ol <=> trans-3-Chloroallyl aldehyde. trans-3-Chloro-2-propene-1-ol + NAD+ <=> trans-3-Chloroallyl aldehyde + NADH + H+ (R05233, EC 1.1.1.1). Catalysed by alcohol dehydrogenase, propanol-preferring: NCTC12735_01074.
- cis-3-Chloro-2-propene-1-ol <=> cis-3-Chloroallyl aldehyde. cis-3-Chloro-2-propene-1-ol + NAD+ <=> cis-3-Chloroallyl aldehyde + NADH + H+ (R05234, EC 1.1.1.1). Catalysed by alcohol dehydrogenase, propanol-preferring: NCTC12735_01074.
- Benzoylacetyl-CoA <=> Benzoyl-CoA. Benzoylacetyl-CoA + CoA <=> Benzoyl-CoA + Acetyl-CoA (R05506, EC 2.3.1.16). Catalysed by acetyl-CoA acyltransferase: pcaF.
- 1-Hydroxymethylnaphthalene <=> 1-Naphthaldehyde. 1-Hydroxymethylnaphthalene + NAD+ <=> 1-Naphthaldehyde + NADH + H+ (R06917, EC 1.1.1.1). Catalysed by alcohol dehydrogenase, propanol-preferring: NCTC12735_01074.
- (2-Naphthyl)methanol <=> 2-Naphthaldehyde. (2-Naphthyl)methanol + NAD+ <=> 2-Naphthaldehyde + NADH + H+ (R06927, EC 1.1.1.1). Catalysed by alcohol dehydrogenase, propanol-preferring: NCTC12735_01074.
- 3,24-Dioxocholest-4-en-26-oyl-CoA <=> 3-Oxochol-4-en-24-oyl-CoA. 3,24-Dioxocholest-4-en-26-oyl-CoA + CoA <=> 3-Oxochol-4-en-24-oyl-CoA + Propanoyl-CoA (R13467, EC 2.3.1.16). Catalysed by acetyl-CoA acyltransferase: pcaF.
- 3,22-Dioxochol-4-en-24-oyl-CoA <=> 3-Oxopregnene-20-carboxyl-CoA. 3,22-Dioxochol-4-en-24-oyl-CoA + CoA <=> 3-Oxopregnene-20-carboxyl-CoA + Acetyl-CoA (R13471, EC 2.3.1.16). Catalysed by acetyl-CoA acyltransferase: pcaF.
- 3-[(3aS,4S,5R,7aS)-5-Hydroxy-7a-methyl-1-oxooctahydro-1H-inden-4-yl]-3-oxopropanoyl-CoA <=> (3aS,4S,5R,7aS)-5-Hydroxy-7a-methyl-1-oxooctahydro-1H-indene-4-carboxyl-CoA + Acetyl-CoA. 3-[(3aS,4S,5R,7aS)-5-Hydroxy-7a-methyl-1-oxooctahydro-1H-inden-4-yl]-3-oxopropanoyl-CoA + CoA <=> (3aS,4S,5R,7aS)-5-Hydroxy-7a-methyl-1-oxooctahydro-1H-indene-4-carboxyl-CoA + Acetyl-CoA (R13479, EC 2.3.1.16). Catalysed by acetyl-CoA acyltransferase: pcaF.
- 9-Carboxy-6-methyl-3,7-dioxononanoyl-CoA <=> 7-Carboxy-4-methyl-5-oxoheptanoyl-CoA. 9-Carboxy-6-methyl-3,7-dioxononanoyl-CoA + CoA <=> 7-Carboxy-4-methyl-5-oxoheptanoyl-CoA + Acetyl-CoA (R13483, EC 2.3.1.16). Catalysed by acetyl-CoA acyltransferase: pcaF.

[Modules complete in this genome]
- Phosphate acetyltransferase-acetate kinase pathway, acetyl-CoA => acetate (M00579)
- Methylcitrate cycle (M00982)
